One subsystem of bin25.fa_assembly.RAST.mdl (vicru93/Community-scale-metabolic-modelling-in-AD), a genome-scale metabolic model of an organism or community that the file does not name: 11 reactions and 15 genes.
The model file names no subsystems; reactions are grouped by the subsystem or pathway that their identifiers have in BiGG, VMH, KEGG or MetaCyc, so a group may be only a fragment of its pathway.

1. 5-methyltetrahydrofolate:NADP+ oxidoreductase, EC 1.5.1.20
   NADP + 5-Methyltetrahydrofolate <=> NADPH + H+ + 5-10-Methylenetetrahydrofolate  (cytosol)
   Genes: bin25.fa_assembly.RAST.CDS.27_mRNA and bin25.fa_assembly.RAST.CDS.27

2. 5,10-methylenetetrahydrofolate:NADP+ oxidoreductase, EC 1.5.1.5
   NADP + 5-10-Methylenetetrahydrofolate <=> NADPH + 5-10-Methenyltetrahydrofolate  (cytosol)
   Genes: bin25.fa_assembly.RAST.CDS.705

3. 5,10-Methenyltetrahydrofolate 5-hydrolase(decyclizing), EC 3.5.4.9
   H2O + 5-10-Methenyltetrahydrofolate <=> H+ + 10-Formyltetrahydrofolate  (cytosol)
   Genes: bin25.fa_assembly.RAST.CDS.705

4. 5-Formiminotetrahydrofolate ammonia-lyase (cyclizing), EC 4.3.1.4
   NH3 + 5-10-Methenyltetrahydrofolate => 2 H+ + 5-Formiminotetrahydrofolate  (cytosol)
   Genes: bin25.fa_assembly.RAST.CDS.1356 and bin25.fa_assembly.RAST.CDS.1356_mRNA

5. rxn03005, EC 2.1.2.2
   2 H+ + Tetrahydrofolate + N-Formyl-GAR <=> H2O + 5-10-Methenyltetrahydrofolate + GAR  (cytosol)
   Genes: bin25.fa_assembly.RAST.CDS.1236 and bin25.fa_assembly.RAST.CDS.1236_mRNA

6. S-Aminomethyldihydrolipoylprotein:(6S)-tetrahydrofolate aminomethyltransferase (ammonia-forming), EC 2.1.2.10
   H2O + 5-10-Methenyltetrahydrofolate <=> H+ + 5-Formyltetrahydrofolate  (cytosol)
   Genes: bin25.fa_assembly.RAST.CDS.438 and bin25.fa_assembly.RAST.CDS.438_mRNA and bin25.fa_assembly.RAST.CDS.1940_mRNA and bin25.fa_assembly.RAST.CDS.1940

7. 5-Formyltetrahydrofolate cyclo-ligase (ADP-forming), EC 6.3.3.2
   ATP + 5-Formyltetrahydrofolate => ADP + Phosphate + 5-10-Methenyltetrahydrofolate  (cytosol)
   Genes: bin25.fa_assembly.RAST.CDS.2444_mRNA and bin25.fa_assembly.RAST.CDS.2444

8. 5-methyltetrahydrofolate:NAD+ oxidoreductase, EC 1.5.1.20
   NAD + 5-Methyltetrahydrofolate <=> NADH + H+ + 5-10-Methylenetetrahydrofolate  (cytosol)
   Genes: bin25.fa_assembly.RAST.CDS.27_mRNA and bin25.fa_assembly.RAST.CDS.27

9. Dihydrofolate:NADP+ oxidoreductase, EC 1.5.1.3
   Folate + NADPH + H+ => NADP + Dihydrofolate  (cytosol)

10. 5,6,7,8-Tetrahydrofolate:NADP+ oxidoreductase, EC 1.5.1.3
   NADPH + H+ + Dihydrofolate => NADP + Tetrahydrofolate  (cytosol)

11. Formate:tetrahydrofolate ligase (ADP-forming), EC 6.3.4.3
   ATP + Formate + Tetrahydrofolate => ADP + Phosphate + 10-Formyltetrahydrofolate  (cytosol)
   Genes: bin25.fa_assembly.RAST.CDS.1357 and bin25.fa_assembly.RAST.CDS.1357_mRNA

Genes: bin25.fa_assembly.RAST.CDS.27_mRNA, bin25.fa_assembly.RAST.CDS.27, bin25.fa_assembly.RAST.CDS.705, bin25.fa_assembly.RAST.CDS.1356, bin25.fa_assembly.RAST.CDS.1356_mRNA, bin25.fa_assembly.RAST.CDS.2444_mRNA, bin25.fa_assembly.RAST.CDS.2444, bin25.fa_assembly.RAST.CDS.1357, bin25.fa_assembly.RAST.CDS.1357_mRNA, bin25.fa_assembly.RAST.CDS.1236, bin25.fa_assembly.RAST.CDS.1236_mRNA, bin25.fa_assembly.RAST.CDS.438, bin25.fa_assembly.RAST.CDS.438_mRNA, bin25.fa_assembly.RAST.CDS.1940_mRNA, bin25.fa_assembly.RAST.CDS.1940

Subsystem: One carbon pool by folate